One subsystem of AGORA2 Bacillus mycoides VD078, a genome-scale metabolic model of Bacillus mycoides VD078, version 2.01: 4 reactions and 1 gene.

1. 1,7-dimethylxanthine:oxygen oxidoreductase
   H2O + O2 + Paraxanthine -> 1,7-Dimethyluric acid + Hydrogen peroxide  (cytosol)
   Genes: WP_002167839.1

2. 1-methylxanthine:oxygen oxidoreductase
   1-Methylxanthine + H2O + O2 -> 1-Methyluric acid + Hydrogen peroxide  (cytosol)
   Genes: WP_002167839.1

3. 3,7-dimethylxanthine:oxygen oxidoreductase
   3,7-Dimethylxanthine + H2O + O2 -> 3,7-Dimethyluric acid + Hydrogen peroxide  (cytosol)
   Genes: WP_002167839.1

4. 7-methylxanthine:oxygen oxidoreductase
   7-Methylxanthine + H2O + O2 -> 7-Methyluric acid + Hydrogen peroxide  (cytosol)
   Genes: WP_002167839.1

Subsystem: Caffeine metabolism